AGORA2 Streptococcus parasanguinis ATCC 15912, a genome-scale metabolic model of Streptococcus parasanguinis ATCC 15912: subsystems with one or two reactions

1. 4-oxalocrotonate tautomerase, EC 5.3.2.6
   2-Hydroxymuconate ⇌ 4-Oxalocrotonate  (cytosol)
   Genes: HMPREF0833_RS02475
2. 4-carboxymuconolactone decarboxylase, EC 4.1.1.44
   2-Carboxy-2,5-dihydro-5-oxofuran-2-acetate + proton → 5-Oxo-4,5-dihydrofuran-2-acetate + Carbon dioxide  (cytosol)
   Genes: trpC [WP_013904445.1]
Subsystem: Benzoate degradation

1. 2-Isopentenyl-diphosphate:ATP delta2-isopentenyltransferase
   ATP + Dimethylallyl diphosphate + proton ⇌ Isopentenyladenosine-5-triphosphate + Diphosphate  (cytosol)
   Genes: folP [WP_013904493.1] or folP [HMPREF0833_RS08345]
2. 2-Isopentenyl-diphosphate:ADP delta2-isopentenyltransferase
   ADP + Dimethylallyl diphosphate + proton ⇌ Isopnetenyladenosine-5-diphosphate + Diphosphate  (cytosol)
   Genes: folP [HMPREF0833_RS08345] or folP [WP_013904493.1]
Subsystem: Zeatin biosynthesis

1. 3-Hydroxypropionyl-CoA hydro-lyase
   3-hydroxypropanoyl-CoA(4-) ⇌ Water + acryloyl-CoA(4-)  (cytosol)
   Genes: fabM [WP_041818454.1]
Subsystem: Carbon fixation pathways in prokaryotes

1. 4-Nitrophenyl phosphate phosphohydrolase, EC 3.1.3.1, 3.1.3.2, 3.1.3.41
   4-nitrophenyl phosphate(2-) + Water → proton + hydrogenphosphate + 4-Hydroxynitrobenzene, p-Nitrophenol  (cytosol)
   Genes: HMPREF0833_RS06330 or HMPREF0833_RS01655 [WP_013903409.1]
Subsystem: Aminobenzoate degradation

1. Acetyl-CoA:cortisol O-acetyltransferase
   Acetyl-CoA + cortisol ⇌ Coenzyme A + Hydrocortisone acetate  (cytosol)
   Genes: cysE [WP_003018264.1]
Subsystem: Steroid metabolism

1. biotin-carboxyl-carrier-protein:carbon-dioxide ligase (ADP-forming)
   Holocarboxylase (biotin covalent bound to Lys residue of apoC) + ATP + Bicarbonate → ADP + Carboxybiotin-carboxyl-carrier protein + proton + hydrogenphosphate  (cytosol)
   Genes: (HMPREF0833_RS09795 and accB [HMPREF0833_RS09785] and birA [HMPREF0833_RS03765] and unknown gene) or purK [WP_013904395.1]
Subsystem: Biotin metabolism

1. biuret amidohydrolase
   Biuret + Water ⇌ Allophanate + Ammonium  (cytosol)
   Genes: def [WP_003004253.1] or def [HMPREF0833_RS08895] or HMPREF0833_RS05490 or HMPREF0833_RS05490 [WP_013904089.1]
2. Biuret amidohydrolase
   Biuret + Water + proton ⇌ Carbon dioxide + Ammonium + Urea  (cytosol)
   Genes: def [WP_003004253.1] or def [HMPREF0833_RS08895] or HMPREF0833_RS05490 or HMPREF0833_RS05490 [WP_013904089.1]
Subsystem: Atrazine degradation

1. (3S)-citryl-CoA oxaloacetate-lyase (acetyl-CoA-forming)
   (3S)-Citryl-CoA ⇌ Acetyl-CoA + proton + Oxaloacetate  (cytosol)
   Genes: pabB [HMPREF0833_RS05820] or HMPREF0833_RS05825 or WP_041818354.1
2. methyloxaloacetate carboxy-lyase (2-oxobutanoate-forming)
   2-Oxobutanoate + Carbon dioxide ⇌ proton + Methyloxaloacetate  (cytosol)
   Genes: mvaD [HMPREF0833_RS06045] or mvaD [WP_013904182.1]
Subsystem: C5-branched dibasic acid metabolism

1. 4-Carboxymethyl-4-methylbut-2-en-1,4-olide methylmutase
   4-Methylmuconolactone ⇌ 3-Methylmuconolactone  (cytosol)
   Genes: purE [WP_013904394.1]
Subsystem: Toluene degradation

1. Coproporphyrinogen Oxidase (O2 Required), EC 1.3.3.3
   Coproporphyrinogen III + 2 proton + O2 → 2 Carbon dioxide + 2 Water + Protoporphyrinogen IX  (cytosol)
   Genes: hemW [HMPREF0833_RS03410]
2. Ferrochelatase, Cytosol
   Fe2+ + Protoporphyrin → 2 proton + Protoheme  (cytosol)
   Genes: hemH [HMPREF0833_RS05760]
Subsystem: Heme synthesis

1. 3-Ethylmalate glyoxylate-lyase (CoA-butanoylating)
   3-Ethylmalate + Coenzyme A + proton ⇌ Butanoyl-CoA + glyoxylate + Water  (cytosol)
   Genes: HMPREF0833_RS08980 [WP_013904594.1] or HMPREF0833_RS05720 [WP_013904125.1] or HMPREF0833_RS05275 [WP_003018328.1]
2. Phosphoglycolate Phosphatase, EC 3.1.3.18
   2-phosphonatoglycolate(3-) + Water → glycolate + hydrogenphosphate  (cytosol)
   Genes: HMPREF0833_RS06600 [WP_003002091.1] or HMPREF0833_RS07125 or HMPREF0833_RS06600 or HMPREF0833_RS07125 [WP_013904357.1]
Subsystem: Glyoxylate and dicarboxylate metabolism

1. galactarate dehydratase, EC 4.2.1.42
   D-Galactarate → 5-Dehydro-4-deoxy-D-glucarate + Water  (cytosol)
   Genes: rfbB [WP_003002700.1] or rfbB [HMPREF0833_RS03870]
2. L-Gulono-1,4-lactone lactonohydrolase
   L-gulono-1,4-lactone + Water ⇌ L-gulonate + proton  (cytosol)
   Genes: pth [WP_003009246.1]
Subsystem: Ascorbate and aldarate metabolism

1. Glutamyl-tRNA synthetase, EC 6.1.1.17
   ATP + L-glutamate + tRNA (Glu) → AMP + L-Glutamyl-tRNA(Glu) + Diphosphate  (cytosol)
   Genes: HMPREF0833_RS08020 [WP_013904453.1] or gltX [HMPREF0833_RS06425]
Subsystem: tRNA Charging

1. geranial:NAD+ oxidoreductase
   Water + Nicotinamide adenine dinucleotide + trans-Citral ⇌ Geranic acid + 2 proton + Nicotinamide adenine dinucleotide - reduced  (cytosol)
   Genes: HMPREF0833_RS02680 [WP_041818205.1] or HMPREF0833_RS02680
2. 3-hydroxy-3-(4-methylpent-3-en-1-yl)glutaryl-CoA acetate-lyase
   3-Hydroxy-3-(4-methylpent-3-en-1-yl)glutaryl-CoA ⇌ 7-Methyl-3-oxo-6-octenoyl-CoA + Acetate  (cytosol)
   Genes: HMPREF0833_RS07670 [WP_041818400.1] or HMPREF0833_RS07670
Subsystem: Geraniol degradation

1. all-trans-Heptaprenyltransferase, EC 2.5.1.90
   all-trans-Heptaprenyl diphosphate + Isopentenyl diphosphate → all-trans-Octaprenyl diphosphate + Diphosphate  (cytosol)
2. dimethylallyl-diphosphate:leachianone-G 2-dimethylallyltransferase
   Dimethylallyl diphosphate + Leachianone G ⇌ Diphosphate + Sophoraflavanone G  (cytosol)
   Genes: miaA [HMPREF0833_RS03975]
Subsystem: Terpenoid backbone biosynthesis

1. Beta-Galactosidase, EC 3.2.1.23
   gibberellin A1(1-) + Water → GA2 + D-Galactose  (cytosol)
   Genes: HMPREF0833_RS07550 or HMPREF0833_RS07550 [WP_013904400.1] or HMPREF0833_RS06670 or HMPREF0833_RS02765 [WP_013903607.1] or HMPREF0833_RS06670 [WP_013904286.1]
Subsystem: Glycosphingolipid metabolism

1. Glutathione Peroxidase, EC 1.11.1.9
   5(S)-HPETE(1-) + 2 Reduced glutathione → 5(S)-HETE + Oxidized glutathione + Water  (cytosol)
   Genes: HMPREF0833_RS04000 [WP_013903823.1]
Subsystem: Arachidonic acid metabolism

1. isochorismatase, EC 3.3.2.1
   Water + Isochorismate → 2,3-Dihydro-2,3-dihydroxybenzoate + Pyruvate  (cytosol)
   Genes: HMPREF0833_RS00190 or HMPREF0833_RS05390 [WP_013904072.1] or HMPREF0833_RS00190 [WP_013903188.1]
Subsystem: Biosynthesis of siderophore group nonribosomal peptides

1. [Protein]-L-serine epimerase
   Protein serine ⇌ [Protein]-D-serine  (cytosol)
   Genes: racE [WP_013904021.1] or racE [HMPREF0833_RS05085]
2. ATP:protein-L-histidine N(pi)-phosphotransferase
   ATP + Protein histidine → ADP + proton + Protein N-pros-phosphohistidine  (cytosol)
   Genes: HMPREF0833_RS08335 or HMPREF0833_RS08335 [WP_013904491.1]
Subsystem: Histone phosphorylation

1. cis-2-Methyl-5-isopropylhexa-2,5-dienal dehydrogenase
   cis-2-Methyl-5-isopropylhexa-2,5-dienal + Water + Nicotinamide adenine dinucleotide ⇌ cis-2-Methyl-5-isopropylhexa-2,5-dienoic acid + 2 proton + Nicotinamide adenine dinucleotide - reduced  (cytosol)
   Genes: HMPREF0833_RS02680 [WP_041818205.1] or HMPREF0833_RS02680
2. trans-2-Methyl-5-isopropylhexa-2,5-dienal dehydrogenase
   Water + Nicotinamide adenine dinucleotide + trans-2-Methyl-5-isopropylhexa-2,5-dienal ⇌ 2 proton + Nicotinamide adenine dinucleotide - reduced + trans-2-Methyl-5-isopropylhexa-2,5-dienoic acid  (cytosol)
   Genes: HMPREF0833_RS02680 or HMPREF0833_RS02680 [WP_041818205.1]
Subsystem: Limonene and pinene degradation

1. N-Methyl-2-oxoglutaramate methylamidohydrolase
   Water + N-Methyl-2-oxoglutaramate ⇌ 2-Oxoglutarate + methylammonium  (cytosol)
   Genes: pcsB [WP_003015415.1] or HMPREF0833_RS07510 [WP_013904392.1]
Subsystem: Primary amine metabolism

1. Oxaloacetate Decarboxylase, EC 1.1.1.38, 1.1.1.40, 4.1.1.-, 4.1.1.3
   proton + Oxaloacetate → Carbon dioxide + Pyruvate  (cytosol)
   Genes: mvaD [WP_013904182.1] or mvaD [HMPREF0833_RS06045]
2. ATP:(R)-Glycerate 3-Phosphotransferase Ec:2.7.1.31
   ATP + D-glycerate → 3-Phospho-D-glycerate + ADP + proton  (cytosol)
   Genes: HMPREF0833_RS04155 or HMPREF0833_RS04155 [WP_013903855.1] or HMPREF0833_RS08830 or HMPREF0833_RS04945 or HMPREF0833_RS00120
Subsystem: Unassigned

1. (Z)-phenylacetaldehyde-oxime hydro-lyase
   (Z)-Phenylacetaldehyde oxime ⇌ Benzyl cyanide + Water  (cytosol)
   Genes: alr [WP_013904077.1] or alr [HMPREF0833_RS05425]
Subsystem: Cyanoamino acid metabolism

1. Inorganic Diphosphatase, EC 3.6.1.1
   Water + Diphosphate → proton + 2 hydrogenphosphate  (cytosol)
   Genes: HMPREF0833_RS04820 [WP_003005572.1] or HMPREF0833_RS04820
Subsystem: Oxidative phosphorylation

1. RE1944, EC 2.3.1.65
   ATP + Lipoate ⇌ lipoyl-AMP(1-) + Diphosphate  (cytosol)
   Genes: HMPREF0833_RS02590
Subsystem: Lipoate metabolism

1. (R)-reticuline:NADP+ oxidoreductase
   1,2-Dehydroreticulinium + Nicotinamide adenine dinucleotide phosphate - reduced ⇌ Nicotinamide adenine dinucleotide phosphate + (R)-Reticuline  (cytosol)
   Genes: HMPREF0833_RS00140 [WP_013903182.1]
Subsystem: Isoquinoline alkaloid biosynthesis

1. Se-Adenosylselenohomocysteine Hydrolase, EC 3.3.1.1
   Water + Se-Adenosylselenohomocysteine → Adenosine + Selenohomocysteine  (cytosol)
   Genes: HMPREF0833_RS00190 [WP_013903188.1] or HMPREF0833_RS05390 [WP_013904072.1] or HMPREF0833_RS00190
Subsystem: Selenoamino acid metabolism

1. Superoxide Dismutase, EC 1.15.1.1
   2 proton + 2 superoxide → Hydrogen peroxide + O2  (cytosol)
   Genes: sodA [HMPREF0833_RS00930]
2. hydrogen peroxide reductase (thioredoxin), EC 1.11.1.7
   Hydrogen peroxide + Reduced thioredoxin → 2 Water + Oxidized thioredoxin  (cytosol)
   Genes: trxA [HMPREF0833_RS08935] or WP_041818476.1 or trxA [HMPREF0833_RS03650] or HMPREF0833_RS00275 [WP_037617474.1]
Subsystem: ROS detoxification

1. Hypotaurine:NAD+ Oxidoreductase
   Water + Hypotaurine + Nicotinamide adenine dinucleotide ⇌ proton + Nicotinamide adenine dinucleotide - reduced + Taurine  (cytosol)
   Genes: gorA [WP_013903882.1]
2. L-arginine:taurine amidinotransferase
   L-arginine + Taurine ⇌ Ornithine + Taurocyamine  (cytosol)
   Genes: HMPREF0833_RS08610
Subsystem: Taurine and hypotaurine metabolism

1. triphosphoribosyl-dephospho-CoA synthase
   ATP + Dephospho-CoA + proton ⇌ Adenine + 2-(5-triphosphoribosyl)-3-dephospho-CoA  (cytosol)
   Genes: HMPREF0833_RS05875 [WP_003015985.1] or pyrR [HMPREF0833_RS03085] or upp [HMPREF0833_RS04780] or upp [WP_003005574.1]
2. Peptide-methionine thioredoxin-disulfide S-oxidoreductase
   Water + Peptide-L-methionine + Oxidized thioredoxin ⇌ Peptide-L-methionine (R)-S-oxide + Reduced thioredoxin  (cytosol)
   Genes: msrB [HMPREF0833_RS05910] or msrB [HMPREF0833_RS00280] or msrB [WP_013903203.1]
Subsystem: Others

1. ATP:Pantothenate 4-Phosphotransferase, EC 2.7.1.33
   N-[(R)-pantothenoyl]-L-cysteinate + ATP ⇌ N-((R)-4-Phosphopantothenoyl)-L-cysteine + ADP + proton  (cytosol)
   Genes: coaA [HMPREF0833_RS03320]
Subsystem: CoA catabolism

1. Alcohol Dehydrogenase Bile Acid Biosynthesis
   Nicotinamide adenine dinucleotide + 5beta-cholestane-3alpha,7alpha,26-triol ⇌ proton + Nicotinamide adenine dinucleotide - reduced + 3alpha,7alpha-dihydroxy-5beta-cholestan-26-al  (cytosol)
   Genes: adhE [HMPREF0833_RS07610] or adhP [HMPREF0833_RS09835] or HMPREF0833_RS05755 or HMPREF0833_RS07630 [WP_013904410.1] or HMPREF0833_RS04980
Subsystem: Bile acid synthesis